Triacylglycerol metabolism TG(16:0/16:0/16:0) (PW007758)

Organism: Saccharomyces cerevisiae S288C
Source: YMDB

Reactions of these enzymes among the pathway's metabolites:
1. TG(16:0/16:0/16:0) + Water => Hydrogen Ion + Palmitic acid + DG(16:0/16:0/0:0); enzyme: Sterol esterase TGL1 (TGL1), Lipase 2 (TGL2), Lipase 3 (TGL3), Lipase 5 (TGL5), Lipase 4 (TGL4)
2. PA(16:0/0:0) + Palmitic acid => PA(16:0/16:0) + Coenzyme A; enzyme: Probable 1-acyl-sn-glycerol-3-phosphate acyltransferase (SLC1), Lipase 4 (TGL4), Lysophosphatidic acid:oleoyl-CoA acyltransferase 1 (LOA1)
3. PA(16:0/16:0) + water => DG(16:0/16:0/0:0) + phosphate; enzyme: Phosphatidic acid phosphohydrolase 1 (PAH1)
4. DG(16:0/16:0/0:0) + Cytidine triphosphate => PA(16:0/16:0) + Hydrogen Ion + CDP; enzyme: CTP-dependent diacylglycerol kinase 1 (DGK1)
5. DG(16:0/16:0/0:0) + water => hydron + Palmitic acid + MG(16:0/0:0/0:0); enzyme: Lipase 3 (TGL3)
6. MG(16:0/0:0/0:0) + water => Palmitic acid + hydron + Glycerol; enzyme: Monoglyceride lipase (YJU3)

Proteins:
Diacylglycerol O-acyltransferase 1 (DGA1, YOR245C, Q08650); Probable 1-acyl-sn-glycerol-3-phosphate acyltransferase (SLC1, YDL052C, P33333); Glycerol-3-phosphate O-acyltransferase 1 (GPT1, YBL011W, P32784); Glycerol-3-phosphate O-acyltransferase 2 (GPT2, YKR067W, P36148); Lysophospholipid acyltransferase (ALE1, YOR175C, Q08548); CTP-dependent diacylglycerol kinase 1 (DGK1, YOR311C, Q12382); Sterol esterase TGL1 (TGL1, YKL140W, P34163); Lipase 2 (TGL2, YDR058C, P54857); Lipase 3 (TGL3, YMR313C, P40308); Lipase 5 (TGL5, YOR081C, Q12043); Lipase 4 (TGL4, YKR089C, P36165); Monoglyceride lipase (YJU3, YKL094W, P28321); Phosphatidic acid phosphohydrolase 1 (PAH1, YMR165C, P32567); Lysophosphatidic acid:oleoyl-CoA acyltransferase 1 (LOA1, YPR139C, Q06508)

Metabolites:
Coenzyme A; CDP; Palmitic acid; Glycerol 3-phosphate; LPA(16:0/0:0); Cytidine triphosphate; Glycerol; cerotic acid; TG(16:0/16:0/16:0); hydron; water; phosphate; DG(16:0/16:0/0:0); PA(16:0/0:0); PA(16:0/16:0); PA(16:0/16:1(9Z)); MG(16:0/0:0/0:0)